Glutathione metabolism - Methylomonas sp. EFPC3
KEGG pathway meec00480
Organism: Methylomonas sp. EFPC3 (Prokaryotes > Bacteria > other Gammaproteobacteria > Methylomonas)
Projected from a reference pathway through KEGG orthologs, so not all of it need apply to this organism.
Only part of this genome's gene assignments is listed here.
Class: Metabolism > Metabolism of other amino acids

Reactions
  gamma-L-Glutamyl-L-cysteine => Glutathione. ATP + gamma-L-Glutamyl-L-cysteine + Glycine <=> ADP + Orthophosphate + Glutathione (R00497, EC 6.3.2.3). Catalysed by glutathione synthase: gshB (PL263_12835).
  5-Oxoproline => L-Glutamate. ATP + 5-Oxoproline + 2 H2O <=> ADP + Orthophosphate + L-Glutamate (R00251, EC 3.5.2.9). Catalysed by 5-oxoprolinase (ATP-hydrolysing): PL263_15330.
  Cys-Gly => Glycine + L-Cysteine. Cys-Gly + H2O <=> L-Cysteine + Glycine (R00899, EC 3.4.11.2). Catalysed by aminopeptidase N: pepN (PL263_15290).
  R-S-Cysteinylglycine => S-Substituted L-cysteine + Glycine. R-S-Cysteinylglycine + H2O <=> S-Substituted L-cysteine + Glycine (R04951, EC 3.4.11.2). Catalysed by aminopeptidase N: pepN.
  NADP+ => NADPH. beta-D-Glucose 6-phosphate + NADP+ <=> D-Glucono-1,5-lactone 6-phosphate + NADPH + H+ (R02736, EC 1.1.1.363, 1.1.1.49). Catalysed by glucose-6-phosphate 1-dehydrogenase: zwf (PL263_06875), zwf (PL263_10130).
